Pathway: Biosynthesis of various other secondary metabolites - Erwinia sp. Ejp617
KEGG pathway erj00997
Organism: Erwinia sp. Ejp617 (Prokaryotes > Bacteria > Enterobacteria > Erwinia)
Derived from the reference map by orthology, which does not show that the pathway is active here.
Class: Metabolism > Biosynthesis of other secondary metabolites

## Paerucumarin biosynthesis, tyrosine => paerucumarin (module M01068, partly present)
1) L-Tyrosine => (2S)-3-(4-Hydroxyphenyl)-2-isocyanopropanoate. L-Tyrosine + D-Ribulose 5-phosphate <=> (2S)-3-(4-Hydroxyphenyl)-2-isocyanopropanoate + Hydroxyacetone + Formaldehyde + Orthophosphate + H2O (R12150, EC 4.1.99.24). Catalysed by L-tyrosine isonitrile synthase: pvcA (EJP617_29230).
2) (2S)-3-(4-Hydroxyphenyl)-2-isocyanopropanoate => (2E)-3-(4-Hydroxyphenyl)-2-isocyanoprop-2-enoate. (2S)-3-(4-Hydroxyphenyl)-2-isocyanopropanoate + 2-Oxoglutarate + Oxygen <=> (2E)-3-(4-Hydroxyphenyl)-2-isocyanoprop-2-enoate + Succinate + CO2 + H2O (R12081, EC 1.14.20.9). Catalysed by L-tyrosine isonitrile desaturase/decarboxylase: pvcB (EJP617_29220).
3) (2E)-3-(4-Hydroxyphenyl)-2-isocyanoprop-2-enoate => Paerucumarin. Reaction R12884. No gene is listed for this step.
